Cardiolipin Biosynthesis CL(18:2(9Z,12Z)/18:4(6Z,9Z,12Z,15Z)/22:5(7Z,10Z,13Z,16Z,19Z)/20:3(11Z,14Z,17Z)) (SMP0657792)

Organism: Rattus norvegicus
Category: Metabolite Pathway / Metabolic

Description
Cardiolipin (CL) is an important component of the inner mitochondrial membrane where it constitutes about 20% of the total lipid composition. It is essential for the optimal function of numerous enzymes that are involved in mitochondrial energy metabolism (Wikipedia). Cardiolipin biosynthesis occurs mainly in the mitochondria, but there also exists an alternative synthesis route for CDP-diacylglycerol that takes place in the endoplasmic reticulum. This second route may supplement this pathway. All membrane-localized enzymes are coloured dark green in the image. First, dihydroxyacetone phosphate (or glycerone phosphate) from glycolysis is used by the cytosolic enzyme glycerol-3-phosphate dehydrogenase [NAD(+)] to synthesize sn-glycerol 3-phosphate. Second, the mitochondrial outer membrane enzyme glycerol-3-phosphate acyltransferase esterifies an acyl-group to the sn-1 position of sn-glycerol 3-phosphate to form 1-acyl-sn-glycerol 3-phosphate (lysophosphatidic acid or LPA). Third, the enzyme 1-acyl-sn-glycerol-3-phosphate acyltransferase converts LPA into phosphatidic acid (PA or 1,2-diacyl-sn-glycerol 3-phosphate) by esterifying an acyl-group to the sn-2 position of the glycerol backbone. PA is then transferred to the inner mitochondrial membrane to continue cardiolipin synthesis. Fourth, magnesium-dependent phosphatidate cytidylyltransferase catalyzes the conversion of PA into CDP-diacylglycerol. Fifth, CDP-diacylglycerol--glycerol-3-phosphate 3-phosphatidyltransferase synthesizes phosphatidylglycerophosphate (PGP). Sixth, phosphatidylglycerophosphatase and protein-tyrosine phosphatase dephosphorylates PGP to form phosphatidylglycerol (PG). Last, cardiolipin synthase catalyzes the synthesis of cardiolipin by transferring a phosphatidyl group from a second CDP-diacylglycerol to PG. It requires a divalent metal cation cofactor.

References
PMID 15057822, PMID 22673903, PMID 15489334, PMID 15632090